Shigella flexneri 2a str. 2457T SEED model (ModelSEED/ProjectNotebooks): Reactions with no subsystem (part 5 of 5)
Organism: Shigella flexneri 2a str. 2457T
918 reactions and 548 genes.

759. Potassium uptake, EC 1.A.1.-.-
   K+ [extracellular] <-> K+ [cytosol]
   Genes: peg.394 or peg.3963

760. ethanesulfonate transport via ABC system
   H2O [cytosol] + ATP [cytosol] + ethanesulfonate [extracellular] -> ADP [cytosol] + Phosphate [cytosol] + H+ [cytosol] + ethanesulfonate [cytosol]
   Genes: peg.897 and peg.901

761. Carbonic acid hydro-lyase, EC 4.2.1.1
   H+ + H2CO3 <-> H2O + CO2  (cytosol)
   Genes: peg.120

762. 5'-nucleotidase (dUMP), EC 3.1.3.5
   H2O + dUMP -> Phosphate + H+ + Deoxyuridine  (cytosol)
   Genes: peg.2530 or peg.4041 or peg.409

763. deoxyuridine transport in via proton symport
   H+ [extracellular] + Deoxyuridine [extracellular] <-> H+ [cytosol] + Deoxyuridine [cytosol]
   Genes: peg.2226 or peg.2714

764. Dipeptide transport via ABC system (ala-glu), EC 3.A.1.5.-
   H2O [cytosol] + ATP [cytosol] + ala-L-glu-L [extracellular] -> ADP [cytosol] + Phosphate [cytosol] + H+ [cytosol] + ala-L-glu-L [cytosol]
   Genes: (peg.1193 and peg.1194 and peg.1195 and peg.1196 and peg.1197) or peg.1649 or (peg.2050 and peg.2051) or (peg.3605 and peg.3606 and peg.3607 and peg.3608 and peg.3609)

765. Dipeptide transport via ABC system (gly-gln), EC 3.6.3.23, 3.A.1.5.-
   H2O [cytosol] + ATP [cytosol] + Gly-Gln [extracellular] -> ADP [cytosol] + Phosphate [cytosol] + H+ [cytosol] + Gly-Gln [cytosol]
   Genes: (peg.1193 and peg.1194 and peg.1195 and peg.1196 and peg.1197) or peg.1649 or (peg.2050 and peg.2051) or (peg.3605 and peg.3606 and peg.3607 and peg.3608 and peg.3609)

766. L-Methionine ABC transport, EC 3.6.3.22
   H2O [cytosol] + ATP [cytosol] + L-Methionine [extracellular] -> ADP [cytosol] + Phosphate [cytosol] + L-Methionine [cytosol] + H+ [cytosol]
   Genes: peg.419

767. Branched chain amino acid:H+ symporter (Isoleucine)
   H+ [extracellular] + L-Isoleucine [extracellular] <-> H+ [cytosol] + L-Isoleucine [cytosol]
   Genes: peg.326

768. ATP:D-ribulose 5-phosphotransferase, EC 2.7.1.16
   ATP + D-Ribulose <-> ADP + D-Ribulose5-phosphate  (cytosol)
   Genes: peg.57

769. isotetradecanoyl-lipoteichoic acid synthesis (n=24), linked, N-acetylglucosamine substituted, EC 2.7.8.-
   24 UDP-N-acetylglucosamine + Isotetradecanoyllipoteichoic acid (n=24), linked, unsubstituted <-> 24 UDP + Isotetradecanoyllipoteichoic acid (n=24), linked, N-acetyl-D-glucosamine  (cytosol)
   Genes: peg.3350

770. ATP:L-rhamnulose 1-phosphotransferase, EC 2.7.1.5
   ATP + L-Lyxulose <-> ADP + L-Xylulose 1-phosphate  (cytosol)
   Genes: peg.3231

771. Dipeptide transport via ABC system (gly-asn), EC 3.A.1.5.-
   H2O [cytosol] + ATP [cytosol] + gly-asn-L [extracellular] -> ADP [cytosol] + Phosphate [cytosol] + H+ [cytosol] + gly-asn-L [cytosol]
   Genes: (peg.1193 and peg.1194 and peg.1195 and peg.1196 and peg.1197) or peg.1649 or (peg.2050 and peg.2051) or (peg.3605 and peg.3606 and peg.3607 and peg.3608 and peg.3609)

772. (S)-Hydroxydecanoyl-CoA:NAD+ oxidoreductase, EC 1.1.1.35
   NAD + (S)-Hydroxydecanoyl-CoA <-> NADH + H+ + 3-Oxodecanoyl-CoA  (cytosol)
   Genes: peg.2191 or peg.3288

773. FACOAL170(anteiso), EC 6.2.1.3
   ATP + CoA + H+ + fa12 -> PPi + AMP + fa12coa  (cytosol)
   Genes: peg.1370 or peg.1461 or peg.2758

774. cadmium transport out via ABC system, EC 3.6.3.3, 3.6.3.46, 3.A.3.-.-
   H2O [cytosol] + ATP [cytosol] + Cd2+ [cytosol] -> ADP [cytosol] + Phosphate [cytosol] + H+ [cytosol] + Cd2+ [extracellular]
   Genes: peg.3683 or peg.413

775. Maltotriose transport via ABC system, EC 3.6.3.18
   H2O [cytosol] + ATP [cytosol] + Amylotriose [extracellular] -> ADP [cytosol] + Phosphate [cytosol] + H+ [cytosol] + Amylotriose [cytosol]
   Genes: peg.3052 and peg.3053 and peg.3054 and peg.3055 and peg.3056

776. calcium transport in/out via proton antiporter, EC 2.A.19.-.-
   Ca2+ [cytosol] + H+ [extracellular] <-> Ca2+ [extracellular] + H+ [cytosol]
   Genes: peg.1169

777. Phosphoenolpyruvate:UDP-N-acetyl-D-glucosamine, EC 2.5.1.7
   UDP-N-acetylglucosamine + Phosphoenolpyruvate <-> Phosphate + H+ + UDP-N-acetylglucosamine enolpyruvate  (cytosol)
   Genes: peg.2956

778. UDP-N-acetylmuramate:NADP+ oxidoreductase, EC 1.1.1.158
   NADPH + H+ + UDP-N-acetylglucosamine enolpyruvate -> NADP + UDP-MurNAc  (cytosol)
   Genes: peg.3170

779. dihydoorotic acid dehydrogenase (quinone8), EC 1.3.3.1
   S-Dihydroorotate + Ubiquinone-8 -> Orotate + Ubiquinol-8  (cytosol)
   Genes: peg.911

780. 2-dehydro-3-deoxy-D-gluconate transport via proton symport, reversible
   H+ [extracellular] + 2-keto-3-deoxygluconate [extracellular] <-> H+ [cytosol] + 2-keto-3-deoxygluconate [cytosol]
   Genes: peg.3227

781. FE3t4
   fe3 [extracellular] -> fe3 [cytosol]
   Genes: peg.983 and peg.984

782. L-methionine S-oxide transport via ABC system
   H2O [cytosol] + ATP [cytosol] + L-Methionine S-oxide [extracellular] -> ADP [cytosol] + Phosphate [cytosol] + H+ [cytosol] + L-Methionine S-oxide [cytosol]
   Genes: peg.419

783. succinate dehyrdogenase
   FADH2 + Ubiquinone-8 -> FAD + Ubiquinol-8  (cytosol)
   Genes: (peg.3959 and peg.3960) or (peg.542 and peg.543 and peg.544 and peg.545)

784. (S)-Hydroxyhexanoyl-CoA hydro-lyase, EC 4.2.1.17
   (S)-Hydroxyhexanoyl-CoA <-> H2O + (2E)-Hexenoyl-CoA  (cytosol)
   Genes: peg.2191 or peg.3288

785. acyl-CoA dehydrogenase (hexanoyl-CoA), EC 1.3.99.3
   NADH + H+ + (2E)-Hexenoyl-CoA -> NAD + Hexanoyl-CoA  (cytosol)
   Genes: peg.269

786. NADPH:NAD+ oxidoreductase (B-specific), EC 1.6.1.1
   NAD + NADPH <-> NADH + NADP  (cytosol)
   Genes: (peg.1545 and peg.1546) or peg.3176

787. Dipeptide transport via ABC system (gly-asp), EC 3.6.3.23
   H2O [cytosol] + ATP [cytosol] + gly-asp-L [extracellular] -> ADP [cytosol] + Phosphate [cytosol] + H+ [cytosol] + gly-asp-L [cytosol]
   Genes: (peg.1193 and peg.1194 and peg.1195 and peg.1196 and peg.1197) or peg.1649 or (peg.2050 and peg.2051) or (peg.3605 and peg.3606 and peg.3607 and peg.3608 and peg.3609)

788. cysteate transport via ABC system
   H2O [cytosol] + ATP [cytosol] + L-Cysteate [extracellular] -> ADP [cytosol] + Phosphate [cytosol] + H+ [cytosol] + L-Cysteate [cytosol]
   Genes: peg.897 and peg.901

789. Mercury (Hg+2) ABC transporter
   H2O [cytosol] + ATP [cytosol] + Hg2+ [cytosol] -> ADP [cytosol] + Phosphate [cytosol] + H+ [cytosol] + Hg2+ [extracellular]
   Genes: peg.3683 or peg.413

790. Ferrichrome ABC transport
   H2O [cytosol] + ATP [cytosol] + Ferrichrome [extracellular] -> ADP [cytosol] + Phosphate [cytosol] + H+ [cytosol] + Ferrichrome [cytosol]
   Genes: peg.140 and peg.141 and peg.142

791. L-Arginine-ABC transport, EC 3.6.3.21, 3.A.1.3.-
   H2O [cytosol] + ATP [cytosol] + L-Arginine [extracellular] -> ADP [cytosol] + Phosphate [cytosol] + L-Arginine [cytosol] + H+ [cytosol]
   Genes: peg.771 and peg.772 and peg.773 and peg.775

792. arginine/ornithine antiporter
   L-Arginine [extracellular] + Ornithine [cytosol] <-> L-Arginine [cytosol] + Ornithine [extracellular]
   Genes: peg.1548

793. putrescine/ornithine antiporter
   Ornithine [cytosol] + Putrescine [extracellular] <-> Ornithine [extracellular] + Putrescine [cytosol]
   Genes: peg.565

794. L-Ornithine-ABC transport, EC 3.6.3.21
   H2O [cytosol] + ATP [cytosol] + Ornithine [extracellular] -> ADP [cytosol] + Phosphate [cytosol] + Ornithine [cytosol] + H+ [cytosol]
   Genes: peg.2165

795. isoheptadecanoyl-lipoteichoic acid synthesis (n=24), linked, N-acetylglucosamine substituted, EC 2.7.8.-
   24 UDP-N-acetylglucosamine + Isoheptadecanoyllipoteichoic acid (n=24), linked, unsubstituted <-> 24 UDP + Isoheptadecanoyllipoteichoic acid (n=24), linked, N-acetyl-D-glucosamine  (cytosol)
   Genes: peg.3350

796. butanesulfonate transport via ABC system
   H2O [cytosol] + ATP [cytosol] + butanesulfonate [extracellular] -> ADP [cytosol] + Phosphate [cytosol] + H+ [cytosol] + butanesulfonate [cytosol]
   Genes: peg.897 and peg.901

797. Fucose 1-phosphate transport via phosphate antiport
   2 Phosphate [cytosol] + L-Fucose 1-phosphate [extracellular] <-> 2 Phosphate [extracellular] + L-Fucose 1-phosphate [cytosol]
   Genes: peg.3408

798. ATP:GTP 3'-pyrophosphotransferase, EC 2.7.6.5
   ATP + GTP <-> AMP + Guanosine 5'-triphosphate,3'-diphosphate  (cytosol)
   Genes: peg.2558 or peg.3503

799. Guanosine 3'-diphosphate 5'-triphosphate 5'-phosphohydrolase, EC 3.6.1.11
   H2O + Guanosine 5'-triphosphate,3'-diphosphate -> Phosphate + H+ + Guanosine 3',5'-bis(diphosphate)  (cytosol)
   Genes: peg.3355

800. Guanosine-3',5'-bis(diphosphate) 3'-pyrophosphohydrolase, EC 3.1.7.2
   H2O + Guanosine 3',5'-bis(diphosphate) -> PPi + GDP  (cytosol)
   Genes: peg.3503

801. galactarate transport in via proton symport, EC 2.A.3.1.-
   H+ [extracellular] + D-Mucic acid [extracellular] <-> H+ [cytosol] + D-Mucic acid [cytosol]
   Genes: peg.2563 or peg.2895

802. hexanesulfonate transport via ABC system
   H2O [cytosol] + ATP [cytosol] + hexanesulfonate [extracellular] -> ADP [cytosol] + Phosphate [cytosol] + H+ [cytosol] + hexanesulfonate [cytosol]
   Genes: peg.897 and peg.901

803. galacturonate transport in via proton symport, EC 2.A.1.14.-
   H+ [extracellular] + D-Galacturonate [extracellular] <-> H+ [cytosol] + D-Galacturonate [cytosol]
   Genes: peg.2865

804. L-lactate reversible transport via proton symport
   H+ [extracellular] + L-Lactate [extracellular] <-> H+ [cytosol] + L-Lactate [cytosol]
   Genes: peg.3550

805. NADPH:protein-disulfide oxidoreductase, EC 1.8.1.8
   NADP + Protein dithiol <-> NADPH + H+ + Protein disulfide  (cytosol)
   Genes: peg.3940

806. Undecaprenyl-diphospho-N-acetylmuramoyl-(N-acetylglucosamine)-, EC 6.3.1.2
   ATP + NH3 + Undecaprenyl-diphospho-N-acetylmuramoyl-(N-acetylglucosamine)-L-alanyl-D-glutamyl-L-lysyl-D-alanyl-D-alanine -> ADP + Phosphate + H+ + Undecaprenyl-diphospho-N-acetylmuramoyl-(N-acetylglucosamine)-L-alanyl-D-glutaminyl-L-lysyl-D-alanyl-D-alanine  (cytosol)
   Genes: peg.3270

807. Dipeptide transport via ABC system (ala-gly), EC 3.6.3.23, 3.A.1.5.-
   H2O [cytosol] + ATP [cytosol] + L-alanylglycine [extracellular] -> ADP [cytosol] + Phosphate [cytosol] + H+ [cytosol] + L-alanylglycine [cytosol]
   Genes: (peg.1193 and peg.1194 and peg.1195 and peg.1196 and peg.1197) or peg.1649 or (peg.2050 and peg.2051) or (peg.3605 and peg.3606 and peg.3607 and peg.3608 and peg.3609)

808. MOPS transport via ABC system
   H2O [cytosol] + ATP [cytosol] + MOPS [extracellular] -> ADP [cytosol] + Phosphate [cytosol] + H+ [cytosol] + MOPS [cytosol]
   Genes: peg.897 and peg.901

809. N-Ribosylnicotinamide:orthophosphate ribosyltransferase, EC 2.4.2.1
   Phosphate + N-Ribosylnicotinamide <-> Nicotinamide + Ribose 1-phosphate  (cytosol)
   Genes: peg.4051

810. Nicotinate D-ribonucleoside:orthophosphate ribosyltransferase, EC 2.4.2.1
   Phosphate + Nicotinate D-ribonucleoside <-> Niacin + Ribose 1-phosphate  (cytosol)
   Genes: peg.4051

811. (S)-Hydroxydecanoyl-CoA hydro-lyase, EC 4.2.1.17
   (S)-Hydroxydecanoyl-CoA <-> H2O + (2E)-Decenoyl-CoA  (cytosol)
   Genes: peg.2191 or peg.3288

812. acyl-CoA dehydrogenase (decanoyl-CoA), EC 1.3.99.3
   NADH + H+ + (2E)-Decenoyl-CoA -> NAD + Decanoyl-CoA  (cytosol)
   Genes: peg.269

813. O-Phospho-4-hydroxy-L-threonine phospho-lyase (adding water), EC 4.2.3.1
   H2O + 4-(Phosphonooxy)-threonine -> Phosphate + H+ + 4-Hydroxy-L-threonine  (cytosol)
   Genes: peg.4

814. D-Galactose ABC transport
   H2O [cytosol] + ATP [cytosol] + Galactose [extracellular] -> ADP [cytosol] + Phosphate [cytosol] + H+ [cytosol] + Galactose [cytosol]
   Genes: peg.2020 and peg.2021 and peg.2022

815. Carnitine/butyrobetaine antiporter
   Carnitine [extracellular] + gamma-butyrobetaine_C7H15NO2 [cytosol] <-> Carnitine [cytosol] + gamma-butyrobetaine_C7H15NO2 [extracellular]
   Genes: peg.37

816. Cob(1)alamin transport via ABC system, EC 3.6.3.33
   H2O [cytosol] + ATP [cytosol] + Cbl [extracellular] -> ADP [cytosol] + Phosphate [cytosol] + H+ [cytosol] + Cbl [cytosol]
   Genes: peg.1451 and peg.1453 and peg.147 and peg.3172

817. deoxyinosine transport in via proton symport
   H+ [extracellular] + Deoxyinosine [extracellular] <-> H+ [cytosol] + Deoxyinosine [cytosol]
   Genes: peg.2226 or peg.2714

818. cytochrome oxidase bo3 (ubiquinol-8: 2.5 protons)
   0.5 O2 [cytosol] + 2.5 H+ [cytosol] + Ubiquinol-8 [cytosol] -> H2O [cytosol] + 2.5 H+ [extracellular] + Ubiquinone-8 [cytosol]
   Genes: (peg.357 and peg.358) or (peg.532 and peg.533) or peg.545 or (peg.802 and peg.803) or (peg.945 and peg.946)

819. L-tryptophan transport in via proton symport, EC 2.A.3.1.-
   L-Tryptophan [extracellular] + H+ [extracellular] <-> L-Tryptophan [cytosol] + H+ [cytosol]
   Genes: peg.107 or peg.2930 or peg.3448

820. Thiosulfate-ABC transport, EC 3.6.3.25, 7.3.2.d
   H2O [cytosol] + ATP [cytosol] + H2S2O3 [extracellular] -> ADP [cytosol] + Phosphate [cytosol] + H+ [cytosol] + H2S2O3 [cytosol]
   Genes: peg.2244 or peg.2247

821. Proton sodium antiport
   H+ [cytosol] + Na+ [extracellular] <-> H+ [extracellular] + Na+ [cytosol]
   Genes: peg.1132

822. Dipeptide transport via ABC system (gly-met), EC 3.6.3.23, 3.A.1.5.-
   H2O [cytosol] + ATP [cytosol] + Gly-Met [extracellular] -> ADP [cytosol] + Phosphate [cytosol] + H+ [cytosol] + Gly-Met [cytosol]
   Genes: (peg.1193 and peg.1194 and peg.1195 and peg.1196 and peg.1197) or peg.1649 or (peg.2050 and peg.2051) or (peg.3605 and peg.3606 and peg.3607 and peg.3608 and peg.3609)

823. Uracil ion-coupled transport, EC 2.A.40.-.-
   H+ [extracellular] + Uracil [extracellular] <-> H+ [cytosol] + Uracil [cytosol]
   Genes: peg.2300

824. mRNA synthesis
   0.7706 ATP + 0.9496 GTP + 0.5853 CTP + 0.6331 UTP <-> 2.9386 PPi + mRNA  (cytosol)
   Genes: peg.1109 and peg.2398 and peg.2435 and peg.2833 and peg.2844 and peg.2938 and peg.3158 and peg.3159 and peg.3441 and peg.3547 and peg.3833

825. (S)-Hydroxyhexanoyl-CoA:NAD+ oxidoreductase, EC 1.1.1.35
   NAD + (S)-Hydroxyhexanoyl-CoA <-> NADH + H+ + 3-Oxohexanoyl-CoA  (cytosol)
   Genes: peg.2191 or peg.3288

826. DADNt2
   H+ [extracellular] + Deoxyadenosine [extracellular] <-> H+ [cytosol] + Deoxyadenosine [cytosol]
   Genes: peg.2226 and peg.2714

827. D-galactonate transport via proton symport, reversible
   H+ [extracellular] + D-Galactonate [extracellular] <-> H+ [cytosol] + D-Galactonate [cytosol]
   Genes: peg.3430 or peg.4027

828. Dipeptide transport via ABC system (ala-his), EC 3.6.3.23, 3.A.1.5.-
   H2O [cytosol] + ATP [cytosol] + Ala-His [extracellular] -> ADP [cytosol] + Phosphate [cytosol] + H+ [cytosol] + Ala-His [cytosol]
   Genes: (peg.1193 and peg.1194 and peg.1195 and peg.1196 and peg.1197) or peg.1649 or (peg.2050 and peg.2051) or (peg.3605 and peg.3606 and peg.3607 and peg.3608 and peg.3609)

829. anteisopentadecanoyl-lipoteichoic acid synthesis (n=24), linked, N-acetylglucosamine substituted, EC 2.7.8.-
   24 UDP-N-acetylglucosamine + Anteisopentadecanoyllipoteichoic acid (n=24), linked, unsubstituted <-> 24 UDP + Anteisopentadecanoyllipoteichoic acid (n=24), linked, N-acetyl-D-glucosamine  (cytosol)
   Genes: peg.3350

830. (S)-3-Hydroxyhexadecanoyl-CoA hydro-lyase, EC 4.2.1.17
   (S)-3-Hydroxyhexadecanoyl-CoA <-> H2O + (2E)-Hexadecenoyl-CoA  (cytosol)
   Genes: peg.2191 or peg.3288

831. acyl-CoA dehydrogenase (hexadecanoyl-CoA), EC 1.3.99.3
   NADH + H+ + (2E)-Hexadecenoyl-CoA -> NAD + Palmitoyl-CoA  (cytosol)
   Genes: peg.269

832. NMN permease
   Nicotinamide ribonucleotide [extracellular] <-> Nicotinamide ribonucleotide [cytosol]
   Genes: peg.522

833. D-Xylose-ABC transport
   H2O [cytosol] + ATP [cytosol] + Xylose [extracellular] -> ADP [cytosol] + Phosphate [cytosol] + H+ [cytosol] + Xylose [cytosol]
   Genes: peg.3575 and peg.3576 and peg.3577

834. D-xylose transport in via proton symport
   H+ [extracellular] + Xylose [extracellular] <-> H+ [cytosol] + Xylose [cytosol]
   Genes: peg.2611 or peg.3051 or peg.4071

835. Gly-Leu ABC transporters, EC 3.A.1.5.-
   H2O [cytosol] + ATP [cytosol] + Gly-Leu [extracellular] -> ADP [cytosol] + Phosphate [cytosol] + Gly-Leu [cytosol]
   Genes: (peg.1193 and peg.1194 and peg.1195 and peg.1196 and peg.1197) or peg.1649 or (peg.2050 and peg.2051) or (peg.3605 and peg.3606 and peg.3607 and peg.3608 and peg.3609)

836. L-Aspartate-ABC transport, EC 3.6.3.21
   H2O [cytosol] + ATP [cytosol] + L-Aspartate [extracellular] -> ADP [cytosol] + Phosphate [cytosol] + L-Aspartate [cytosol] + H+ [cytosol]
   Genes: peg.586 and peg.587 and peg.588 and peg.589

837. Lead (Pb+2) ABC transporter
   H2O [cytosol] + ATP [cytosol] + Pb [cytosol] -> ADP [cytosol] + Phosphate [cytosol] + H+ [cytosol] + Pb [extracellular]
   Genes: peg.3683 or peg.413

838. ADNt2r
   H+ [extracellular] + Adenosine [extracellular] <-> H+ [cytosol] + Adenosine [cytosol]
   Genes: peg.2226 or peg.2714

839. cobalt transport in/out via permease (no H+)
   Co2+ [extracellular] -> Co2+ [cytosol]
   Genes: peg.3316

840. Dipeptide transport via ABC system (ala-asp), EC 3.6.3.23, 3.A.1.5.-
   H2O [cytosol] + ATP [cytosol] + ala-L-asp-L [extracellular] -> ADP [cytosol] + Phosphate [cytosol] + H+ [cytosol] + ala-L-asp-L [cytosol]
   Genes: (peg.1193 and peg.1194 and peg.1195 and peg.1196 and peg.1197) or peg.1649 or (peg.2050 and peg.2051) or (peg.3605 and peg.3606 and peg.3607 and peg.3608 and peg.3609)

841. isohexadecanoyl-lipoteichoic acid synthesis (n=24), linked, N-acetylglucosamine substituted, EC 2.7.8.-
   24 UDP-N-acetylglucosamine + Isohexadecanoyllipoteichoic acid (n=24), linked, unsubstituted <-> 24 UDP + Isohexadecanoyllipoteichoic acid (n=24), linked, N-acetyl-D-glucosamine  (cytosol)
   Genes: peg.3350

842. Glucose dehydrogenase (ubiquinone-8 as acceptor)
   H2O [extracellular] + D-Glucose [extracellular] + Ubiquinone-8 [cytosol] -> H+ [extracellular] + GLCN [extracellular] + Ubiquinol-8 [cytosol]
   Genes: peg.118

843. D-gluconate transport via proton symport
   H+ [extracellular] + GLCN [extracellular] <-> H+ [cytosol] + GLCN [cytosol]
   Genes: peg.3729

844. stearoyl-lipoteichoic acid synthesis (n=24), linked, N-acetylglucosamine substituted, EC 2.7.8.-
   24 UDP-N-acetylglucosamine + Stearoyllipoteichoic acid (n=24), linked, unsubstituted <-> 24 UDP + Stearoyllipoteichoic acid (n=24), linked, N-acetyl-D-glucosamine  (cytosol)
   Genes: peg.3350

845. FACOAL160(ISO), EC 6.2.1.3
   ATP + CoA + H+ + fa6 -> PPi + AMP + fa6coa  (cytosol)
   Genes: peg.1370 or peg.1461 or peg.2758

846. 2-Amino-4-hydroxy-6-(erythro-1,2,3-trihydroxypropyl), EC 3.1.3.1
   3 H2O + 7,8-Dihydroneopterin 3'-triphosphate -> 3 Phosphate + 3 H+ + Dihydroneopterin  (cytosol)
   Genes: peg.233

847. maltohexaose transport via ABC system
   H2O [cytosol] + ATP [cytosol] + Maltohexaose [extracellular] -> ADP [cytosol] + Phosphate [cytosol] + H+ [cytosol] + Maltohexaose [cytosol]
   Genes: peg.3052 and peg.3053 and peg.3054 and peg.3055 and peg.3056

848. D-alanine transport in via proton symport, EC 2.A.3.1.-
   H+ [extracellular] + D-Alanine [extracellular] <-> H+ [cytosol] + D-Alanine [cytosol]
   Genes: peg.3928

849. D-AlanineD-Alanine ligase (ADP-forming), EC 6.3.2.4
   ATP + 2 D-Alanine -> ADP + Phosphate + H+ + Ala-Ala  (cytosol)
   Genes: peg.235 or peg.88

850. UDP-N-acetylmuramoyl-L-alanyl-D-glutamyl-meso-2,6-, EC 6.3.2.10
   ATP + Ala-Ala + UDP-N-acetylmuramoyl-L-alanyl-D-gamma-glutamyl-meso-2-6-diaminopimelate -> ADP + Phosphate + H+ + UDP-N-acetylmuramoyl-L-alanyl-D-glutamyl-6-carboxy-L-lysyl-D-alanyl- D-alanine  (cytosol)
   Genes: peg.82

851. Maltose-ABC transport, EC 3.6.3.18, 3.6.3.19, 3.A.1.1.-
   H2O [cytosol] + ATP [cytosol] + Maltose [extracellular] -> ADP [cytosol] + Phosphate [cytosol] + H+ [cytosol] + Maltose [cytosol]
   Genes: peg.1266 or (peg.3052 and peg.3053 and peg.3054 and peg.3055 and peg.3056)

852. L-Proline-ABC transport, EC 3.6.3.22
   H2O [cytosol] + ATP [cytosol] + L-Proline [extracellular] -> ADP [cytosol] + Phosphate [cytosol] + H+ [cytosol] + L-Proline [cytosol]
   Genes: peg.2473 and peg.2474 and peg.2475

853. Gly-Phe ABC transporters, EC 3.A.1.5.-
   H2O [cytosol] + ATP [cytosol] + Gly-Phe [extracellular] -> ADP [cytosol] + Phosphate [cytosol] + Gly-Phe [cytosol]
   Genes: (peg.1193 and peg.1194 and peg.1195 and peg.1196 and peg.1197) or peg.1649 or (peg.2050 and peg.2051) or (peg.3605 and peg.3606 and peg.3607 and peg.3608 and peg.3609)

854. ATP:2,3-dihydroxybenzoate adenylyltransferase, EC 2.7.7.58
   ATP + H+ + 2,3-Dihydroxybenzoate <-> PPi + (2,3-Dihydroxybenzoyl)adenylate  (cytosol)
   Genes: peg.480

855. Thiamin-ABC transport, EC 7.6.2.p
   H2O [cytosol] + ATP [cytosol] + Thiamin [extracellular] -> ADP [cytosol] + Phosphate [cytosol] + H+ [cytosol] + Thiamin [cytosol]
   Genes: peg.60 and peg.61 and peg.62

856. 2',3'-Cyclic AMP 3'-nucleotidohydrolase, EC 3.1.4.16
   H2O + 2',3'-Cyclic AMP -> 3'-AMP  (cytosol)
   Genes: peg.3923

857. Isochorismate pyruvate-hydrolase, EC 3.3.2.1
   H2O + Isochorismate -> Pyruvate + 2,3-Dihydro-2,3-dihydroxybenzoate_C7H7O4  (cytosol)
   Genes: peg.481

858. P1,P4-Bis(5'-nucleosyl)-tetraphosphate nucleotidebisphosphohydrolase, EC 3.6.1.41
   H2O + AppppA -> 2 ADP  (cytosol)
   Genes: peg.45

859. (S)-3-Hydroxydodecanoyl-CoA hydro-lyase, EC 4.2.1.17
   (S)-3-Hydroxydodecanoyl-CoA <-> H2O + (2E)-Dodecenoyl-CoA  (cytosol)
   Genes: peg.2191 or peg.3288

860. acyl-CoA dehydrogenase (dodecanoyl-CoA), EC 1.3.99.3
   NADH + H+ + (2E)-Dodecenoyl-CoA -> NAD + Lauroyl-CoA  (cytosol)
   Genes: peg.269

861. Putrescine-ABC transport, EC 3.6.3.31
   H2O [cytosol] + ATP [cytosol] + Putrescine [extracellular] -> ADP [cytosol] + Phosphate [cytosol] + H+ [cytosol] + Putrescine [cytosol]
   Genes: peg.1083 and peg.1084 and peg.1085 and peg.1086 and peg.765 and peg.766 and peg.767 and peg.768

862. Cobalamin uptake in via ABC transport, EC 3.6.3.33
   H2O [cytosol] + ATP [cytosol] + Vitamin B12r [extracellular] -> ADP [cytosol] + Phosphate [cytosol] + H+ [cytosol] + Vitamin B12r [cytosol]
   Genes: peg.1451 and peg.1453 and peg.147

863. (S)-Hydroxyoctanoyl-CoA hydro-lyase, EC 4.2.1.17
   (S)-Hydroxyoctanoyl-CoA <-> H2O + (2E)-Octenoyl-CoA  (cytosol)
   Genes: peg.2191 or peg.3288

864. acyl-CoA dehydrogenase (octanoyl-CoA), EC 1.3.99.3
   NADH + H+ + (2E)-Octenoyl-CoA -> NAD + Octanoyl-CoA  (cytosol)
   Genes: peg.269

865. (S)-Dihydroorotate:oxygen oxidoreductase, EC 1.3.3.1
   O2 + S-Dihydroorotate -> H2O2 + Orotate  (cytosol)
   Genes: peg.911

866. (S)-3-Hydroxytetradecanoyl-CoA:NAD+ oxidoreductase, EC 1.1.1.35
   NAD + (S)-3-Hydroxytetradecanoyl-CoA <-> NADH + H+ + 3-Oxotetradecanoyl-CoA  (cytosol)
   Genes: peg.2191 or peg.3288

867. Dipeptide transport via ABC system (ala-thr), EC 3.A.1.5.-
   H2O [cytosol] + ATP [cytosol] + ala-L-Thr-L [extracellular] -> ADP [cytosol] + Phosphate [cytosol] + H+ [cytosol] + ala-L-Thr-L [cytosol]
   Genes: (peg.1193 and peg.1194 and peg.1195 and peg.1196 and peg.1197) or peg.1649 or (peg.2050 and peg.2051) or (peg.3605 and peg.3606 and peg.3607 and peg.3608 and peg.3609)

868. D-Methionine-ABC transport, EC 7.4.2.j
   H2O [cytosol] + ATP [cytosol] + D-Methionine [extracellular] -> ADP [cytosol] + Phosphate [cytosol] + H+ [cytosol] + D-Methionine [cytosol]
   Genes: peg.419

869. Dipeptide transport via ABC system (gly-pro-L), EC 3.A.1.5.-
   H2O [cytosol] + ATP [cytosol] + gly-pro-L [extracellular] -> ADP [cytosol] + Phosphate [cytosol] + H+ [cytosol] + gly-pro-L [cytosol]
   Genes: (peg.1193 and peg.1194 and peg.1195 and peg.1196 and peg.1197) or peg.1649 or (peg.2050 and peg.2051) or (peg.3605 and peg.3606 and peg.3607 and peg.3608 and peg.3609)

870. aminopeptidase, EC 3.4.11.2
   H2O + gly-pro-L -> Glycine + H+ + L-Proline  (cytosol)
   Genes: peg.154 or peg.2342 or peg.283 or peg.3844 or peg.3882 or peg.740 or peg.896

871. Nicotinate D-ribonucleotide phosphohydrolase, EC 3.1.3.5
   H2O + Nicotinate ribonucleotide -> Phosphate + H+ + Nicotinate D-ribonucleoside  (cytosol)
   Genes: peg.409

872. heptosyltransferase I (LPS core synthesis), EC 2.4.1.-
   kdo2-lipid a + ADP-L-glycero-D-manno-heptose <-> ADP + heptosyl-kdo2-lipidA  (cytosol)
   Genes: peg.3531

873. heptosyltransferase II (LPS core synthesis), EC 2.4.1.-
   ADP-L-glycero-D-manno-heptose + heptosyl-kdo2-lipidA <-> ADP + heptosyl-heptosyl-kdo2-lipidA  (cytosol)
   Genes: peg.3532

874. LPS heptose kinase I (LPS core synthesis), EC 2.7.-.-
   ATP + heptosyl-heptosyl-kdo2-lipidA <-> ADP + phospho-heptosyl-heptosyl-kdo2-lipidA  (cytosol)
   Genes: peg.3525

875. heptosyltransferase III (LPS core synthesis), EC 2.4.1.-
   ADP-L-glycero-D-manno-heptose + phospho-heptosyl-heptosyl-kdo2-lipidA <-> ADP + heptosyl-phospho-heptosyl-heptosyl-kdo2-lipidA  (cytosol)
   Genes: peg.3523

876. LPS heptose kinase II (LPS core synthesis)
   ATP + heptosyl-phospho-heptosyl-heptosyl-kdo2-lipidA <-> ADP + phospho-heptosyl-phospho-heptosyl-heptosyl-kdo2-lipidA  (cytosol)
   Genes: peg.3527

877. 3-deoxy-D-manno-octulosonic acid transferase III (LPS core biosynthesis)
   CMP-KDO + phospho-heptosyl-phospho-heptosyl-heptosyl-kdo2-lipidA <-> CMP + kdo-phospho-heptosyl-phospho-heptosyl-heptosyl-kdo2-lipidA  (cytosol)
   Genes: INITIAL GAP FILLING

878. L-Glutamate-ABC transport, EC 3.6.3.21
   H2O [cytosol] + ATP [cytosol] + L-Glutamate [extracellular] -> ADP [cytosol] + Phosphate [cytosol] + L-Glutamate [cytosol] + H+ [cytosol]
   Genes: peg.586 and peg.587 and peg.588 and peg.589

879. hydrogenase (ubiquinone-8: 2 protons), EC 1.18.99.1
   2 H+ [cytosol] + H2 [cytosol] + Ubiquinone-8 [cytosol] -> 2 H+ [extracellular] + Ubiquinol-8 [cytosol]
   Genes: (peg.2504 and peg.2505 and peg.2506 and peg.2507 and peg.533 and peg.939 and peg.940 and peg.941) or (peg.2504 and peg.2505 and peg.2506 and peg.2507 and peg.939 and peg.940 and peg.941 and peg.945) or peg.2781

880. Pyrophosphate phosphohydrolase, EC 3.6.1.1
   H2O + PPi -> 2 Phosphate + 2 H+  (cytosol)
   Genes: peg.3913

881. isopentadecanoyl-lipoteichoic acid synthesis (n=24), linked, N-acetylglucosamine substituted, EC 2.7.8.-
   24 UDP-N-acetylglucosamine + Isopentadecanoyllipoteichoic acid (n=24), linked, unsubstituted <-> 24 UDP + Isopentadecanoyllipoteichoic acid (n=24), linked, N-acetyl-D-glucosamine  (cytosol)
   Genes: peg.3350

882. PIt6, EC 2.A.20.-.-
   Phosphate [cytosol] + H+ [cytosol] -> Phosphate [extracellular] + H+ [extracellular]
   Genes: peg.2771 or peg.3652

883. Taurine-ABC transport, EC 3.6.3.36, 3.A.1.17.-
   H2O [cytosol] + ATP [cytosol] + Taurine [extracellular] -> ADP [cytosol] + Phosphate [cytosol] + H+ [cytosol] + Taurine [cytosol]
   Genes: (peg.249 and peg.250 and peg.251) or (peg.897 and peg.901)

884. Putrescine transport in via proton symport
   H+ [extracellular] + Putrescine [extracellular] -> H+ [cytosol] + Putrescine [cytosol]
   Genes: peg.565

885. O-Succinylbenzoyl-CoA 1,4-dihydroxy-2-naphthoate-lyase, EC 4.1.3.36
   Succinylbenzoyl-CoA -> CoA + 1-4-Dihydroxy-2-naphthoate  (cytosol)
   Genes: peg.2122

886. (R,R)-Tartrate hydro-lyase, EC 4.2.1.32
   Tartrate -> H2O + Oxaloacetate  (cytosol)
   Genes: peg.2838 and peg.2839

887. Dipeptide transport via ABC system (ala-gln), EC 3.6.3.23, 3.A.1.5.-
   H2O [cytosol] + ATP [cytosol] + Ala-Gln [extracellular] -> ADP [cytosol] + Phosphate [cytosol] + H+ [cytosol] + Ala-Gln [cytosol]
   Genes: (peg.1193 and peg.1194 and peg.1195 and peg.1196 and peg.1197) or peg.1649 or (peg.2050 and peg.2051) or (peg.3605 and peg.3606 and peg.3607 and peg.3608 and peg.3609)

888. L-Isoleucine-ABC transport, EC 3.6.3.22
   H2O [cytosol] + ATP [cytosol] + L-Isoleucine [extracellular] -> ADP [cytosol] + Phosphate [cytosol] + H+ [cytosol] + L-Isoleucine [cytosol]
   Genes: peg.3692 or (peg.3695 and peg.3696 and peg.3697 and peg.3698)

889. L-Lysine-ABC transport, EC 3.6.3.21
   H2O [cytosol] + ATP [cytosol] + L-Lysine [extracellular] -> ADP [cytosol] + Phosphate [cytosol] + L-Lysine [cytosol] + H+ [cytosol]
   Genes: peg.2165

890. Deoxycytidine ion-coupled transport
   H+ [extracellular] + Deoxycytidine [extracellular] <-> H+ [cytosol] + Deoxycytidine [cytosol]
   Genes: peg.2226 or peg.2714

891. ATP phosphohydrolase (protein-secreting), EC 3.6.1.3
   H2O + ATP -> ADP + Phosphate + H+  (cytosol)
   Genes: none (spontaneous)

892. 2-Oxo-4-methyl-3-carboxypentanoate decarboxylation
   H+ + 2-isopropyl-3-oxosuccinate -> CO2 + 4MOP  (cytosol)
   Genes: none (spontaneous)

893. 4-Methyl-2-oxopentanoate:NAD+ oxidoreductase, EC 1.2.1.25
   NAD + CoA + 4MOP <-> NADH + CO2 + Isovaleryl-CoA  (cytosol)
   Genes: GAP FILLING

894. rxn04132
   H2O + 5-Hydroxyisourate -> CO2 + (R)-Allantoin  (cytosol)
   Genes: none (spontaneous)

895. rxn04133
   H2O + 5-Hydroxyisourate -> CO2 + (S)(+)-Allantoin_C4H6N4O3  (cytosol)
   Genes: none (spontaneous)

896. H2Ot5
   H2O [cytosol] -> H2O [extracellular]
   Genes: none (spontaneous)

897. CO2 transport via diffusion
   CO2 [extracellular] <-> CO2 [cytosol]
   Genes: none (spontaneous)

898. O2 transport via diffusion
   O2 [extracellular] <-> O2 [cytosol]
   Genes: none (spontaneous)

899. L-glutamate 5-semialdehyde dehydratase (spontaneous)
   L-Glutamate5-semialdehyde -> H2O + H+ + 1-Pyrroline-5-carboxylate  (cytosol)
   Genes: none (spontaneous)

900. rxn05116
   H+ + 2-Amino-3-oxo-4-phosphonooxybutyrate -> CO2 + 3-Amino-2-oxopropyl phosphate  (cytosol)
   Genes: none (spontaneous)

901. rxn03012, EC 3.5.99.-
   L-2-Amino-6-oxopimelate -> H2O + H+ + tetrahydrodipicolinate  (cytosol)
   Genes: none (spontaneous)

902. carbamate hydro-lyase, EC 4.2.1.104
   2 H+ + Carbamate <-> CO2 + NH3  (cytosol)
   Genes: none (spontaneous)

903. L-2-amino-3-oxobutanoate decarboxylation (spontaneous)
   H+ + L-2-Amino-acetoacetate -> CO2 + Aminoacetone  (cytosol)
   Genes: none (spontaneous)

904. rxn04457
   H+ + 5-Hydroxy-2-oxo-4-ureido-2,5-dihydro-1H-imidazole-5-carboxylate -> CO2 + (R)-Allantoin  (cytosol)
   Genes: none (spontaneous)

905. rxn04456, EC 4.1.1.-
   H+ + 5-Hydroxy-2-oxo-4-ureido-2,5-dihydro-1H-imidazole-5-carboxylate -> CO2 + (S)(+)-Allantoin_C4H6N4O3  (cytosol)
   Genes: none (spontaneous)

906. 2-Aminoadipate 6-semialdehyde, EC 1.4.1.18
   2-Aminoadipate 6-semialdehyde -> H2O + H+ + delta1-Piperideine-6-L-carboxylate  (cytosol)
   Genes: none (spontaneous)

907. 6-Amino-2-oxohexanoate cyclation
   2-Oxo-6-aminocaproate -> H2O + H+ + delta1-Piperideine-2-carboxylate  (cytosol)
   Genes: none (spontaneous)

908. Urea transport via facilitate diffusion
   Urea [extracellular] <-> Urea [cytosol]
   Genes: none (spontaneous)

909. magnesium transport via ABC system, EC 3.6.3.2, 7.2.2.m
   H2O [cytosol] + ATP [cytosol] + Mg [extracellular] -> ADP [cytosol] + Phosphate [cytosol] + H+ [cytosol] + Mg [cytosol]
   Genes: UNIVERSAL

910. Fe3+-ABC transport, EC 3.6.3.30, 7.2.2.e
   H2O [cytosol] + ATP [cytosol] + fe3 [extracellular] -> ADP [cytosol] + Phosphate [cytosol] + H+ [cytosol] + fe3 [cytosol]
   Genes: UNIVERSAL

911. (S)-2-methylbutanoyl-CoA:acceptor 2,3-oxidoreductase, EC 1.3.99.3
   FAD + 2-Methylbutyryl-CoA <-> FADH2 + Tiglyl-CoA  (cytosol)
   Genes: GAP FILLING

912. Adenosyl cobinamide kinase, EC 2.7.1.156
   ATP + Adenosyl cobinamide <-> ADP + H+ + Adenosyl cobinamide phosphate  (cytosol)
   Genes: GAP FILLING

913. Adenosyl cobinamide phosphate guanyltransferase, EC 2.7.7.62
   GTP + H+ + Adenosyl cobinamide phosphate <-> PPi + Adenosylcobinamide-GDP  (cytosol)
   Genes: INITIAL GAP FILLING

914. pyrimidine phosphatase, EC 3.1.3.-
   H2O + 5-Amino-6--5-phosphoribitylaminouracil -> Phosphate + H+ + 4--1-D-Ribitylamino-5-aminouracil  (cytosol)
   Genes: GAP FILLING

915. D-ribose transport out via ABC system, EC 3.A.1.2.-
   H2O [cytosol] + ATP [cytosol] + D-Ribose [cytosol] -> ADP [cytosol] + Phosphate [cytosol] + H+ [cytosol] + D-Ribose [extracellular]
   Genes: peg.3372 and peg.3375

916. D-Ribose ABC transport, EC 3.6.3.17
   H2O [cytosol] + ATP [cytosol] + D-Ribose [extracellular] -> ADP [cytosol] + Phosphate [cytosol] + H+ [cytosol] + D-Ribose [cytosol]
   Genes: peg.3372 and peg.3375

917. Copper transport via ABC system
   H2O [cytosol] + ATP [cytosol] + Cu2+ [extracellular] -> ADP [cytosol] + Phosphate [cytosol] + Cu2+ [cytosol] + H+ [cytosol]
   Genes: peg.3683 or peg.413

918. Copper export via ATPase, EC 3.6.3.-, 3.6.3.4, 3.A.3.-.-
   H2O [cytosol] + ATP [cytosol] + Cu2+ [cytosol] -> ADP [cytosol] + Phosphate [cytosol] + Cu2+ [extracellular] + H+ [cytosol]
   Genes: peg.3683 or peg.413